MegaModel for ASV01125;seqs=10675;samples=14 from 1 members (ModelSEED/MicrobiomeNotebooks): Cell Envelope Biosynthesis
Organism: an organism or community that the file does not name
31 reactions and 20 genes.
The model file names no subsystems; reactions are grouped by the subsystem or pathway that their identifiers have in BiGG, VMH, KEGG or MetaCyc, so a group may be only a fragment of its pathway.

reaction | equation | compartment | EC | gene rule | PMID
3OAR40: 3-oxoacyl-[acyl-carrier-protein] reductase (n-C4:0) | Acetoacetyl-ACP + proton + Nicotinamide adenine dinucleotide phosphate - reduced <-> (3R)-3-Hydroxyacyl-[acyl-carrier protein] + Nicotinamide adenine dinucleotide phosphate | cytosol | 1.1.1.100 | CKV72_RS11810 or CKV72_RS03130 | -
3OAS100: 3-oxoacyl-[acyl-carrier-protein] synthase (n-C10:0) | Malonyl-[acyl-carrier protein] + Octanoyl-ACP (n-C8:0ACP) + proton -> Carbon dioxide + 3-Oxodecanoyl-[acyl-carrier protein] + acyl carrier protein | cytosol | 2.3.1.41 | CKV72_RS11830 and CKV72_RS11805 | -
3OAR100: 3-oxoacyl-[acyl-carrier-protein] reductase (n-C10:0) | 3-Oxodecanoyl-[acyl-carrier protein] + Nicotinamide adenine dinucleotide phosphate - reduced + proton <-> (R)-3-Hydroxydecanoyl-[acyl-carrier protein] + Nicotinamide adenine dinucleotide phosphate | cytosol | 1.1.1.100 | CKV72_RS11810 or CKV72_RS03130 | -
3OAS120: 3-oxoacyl-[acyl-carrier-protein] synthase (n-C12:0) | Decanoyl-ACP (n-C10:0ACP) + proton + Malonyl-[acyl-carrier protein] -> 3-Oxododecanoyl-[acyl-carrier protein] + acyl carrier protein + Carbon dioxide | cytosol | 2.3.1.41 | CKV72_RS11830 and CKV72_RS11805 | -
3OAR120: 3-oxoacyl-[acyl-carrier-protein] reductase (n-C12:0) | 3-Oxododecanoyl-[acyl-carrier protein] + proton + Nicotinamide adenine dinucleotide phosphate - reduced <-> (R)-3-Hydroxydodecanoyl-[acyl-carrier protein] + Nicotinamide adenine dinucleotide phosphate | cytosol | 1.1.1.100 | CKV72_RS11810 or CKV72_RS03130 | -
3OAS140: 3-oxoacyl-[acyl-carrier-protein] synthase (n-C14:0) | Dodecanoyl-ACP (n-C12:0ACP) + proton + Malonyl-[acyl-carrier protein] -> 3-Oxotetradecanoyl-[acyl-carrier protein] + acyl carrier protein + Carbon dioxide | cytosol | 2.3.1.41 | CKV72_RS11805 and CKV72_RS11830 | -
3OAR140: 3-oxoacyl-[acyl-carrier-protein] reductase (n-C14:0) | 3-Oxotetradecanoyl-[acyl-carrier protein] + proton + Nicotinamide adenine dinucleotide phosphate - reduced <-> (R)-3-Hydroxytetradecanoyl-[acyl-carrier protein] + Nicotinamide adenine dinucleotide phosphate | cytosol | 1.1.1.100 | CKV72_RS03130 or CKV72_RS11810 | -
3OAS160: 3-oxoacyl-[acyl-carrier-protein] synthase (n-C16:0) | Myristoyl-ACP (n-C14:0ACP) + proton + Malonyl-[acyl-carrier protein] -> 3-Oxohexadecanoyl-[acyl-carrier protein] + acyl carrier protein + Carbon dioxide | cytosol | 2.3.1.41 | CKV72_RS11805 and CKV72_RS11830 | -
3OAR160: 3-oxoacyl-[acyl-carrier-protein] reductase (n-C16:0) | 3-Oxohexadecanoyl-[acyl-carrier protein] + proton + Nicotinamide adenine dinucleotide phosphate - reduced <-> R-3-hydroxypalmitoyl-[acyl-carrier protein] + Nicotinamide adenine dinucleotide phosphate | cytosol | 1.1.1.100 | CKV72_RS11810 or CKV72_RS03130 | -
3OAS180: 3-oxoacyl-[acyl-carrier-protein] synthase (n-C18:0) | Palmitoyl-ACP (n-C16:0ACP) + proton + Malonyl-[acyl-carrier protein] -> 3-Oxooctadecanoyl-[acyl-carrier protein] + acyl carrier protein + Carbon dioxide | cytosol | 2.3.1.41 | CKV72_RS11830 and CKV72_RS11805 | -
3OAR180: 3-oxoacyl-[acyl-carrier-protein] reductase (n-C18:0) | 3-Oxooctadecanoyl-[acyl-carrier protein] + proton + Nicotinamide adenine dinucleotide phosphate - reduced <-> (R)-3-Hydroxyoctadecanoyl-[acyl-carrier protein] + Nicotinamide adenine dinucleotide phosphate | cytosol | 1.1.1.100 | CKV72_RS03130 or CKV72_RS11810 | -
3OAS60: 3-oxoacyl-[acyl-carrier-protein] synthase (n-C6:0) | Butyryl-ACP (n-C4:0ACP) + proton + Malonyl-[acyl-carrier protein] -> 3-Oxohexanoyl-[acyl-carrier protein] + acyl carrier protein + Carbon dioxide | cytosol | 2.3.1.41 | CKV72_RS11830 and CKV72_RS11805 | -
3OAR60: 3-oxoacyl-[acyl-carrier-protein] reductase (n-C6:0) | 3-Oxohexanoyl-[acyl-carrier protein] + proton + Nicotinamide adenine dinucleotide phosphate - reduced <-> (R)-3-Hydroxyhexanoyl-[acyl-carrier protein] + Nicotinamide adenine dinucleotide phosphate | cytosol | 1.1.1.100 | CKV72_RS11810 or CKV72_RS03130 | -
3OAS80: 3-oxoacyl-[acyl-carrier-protein] synthase (n-C8:0) | Hexanoyl-ACP (n-C6:0ACP) + proton + Malonyl-[acyl-carrier protein] -> 3-Oxooctanoyl-[acyl-carrier protein] + acyl carrier protein + Carbon dioxide | cytosol | 2.3.1.41 | CKV72_RS11830 and CKV72_RS11805 | -
3OAR80: 3-oxoacyl-[acyl-carrier-protein] reductase (n-C8:0) | 3-Oxooctanoyl-[acyl-carrier protein] + proton + Nicotinamide adenine dinucleotide phosphate - reduced <-> (R)-3-Hydroxyoctanoyl-[acyl-carrier protein] + Nicotinamide adenine dinucleotide phosphate | cytosol | 1.1.1.100 | CKV72_RS11810 or CKV72_RS03130 | -
G1PACT: glucosamine-1-phosphate N-acetyltransferase | D-Glucosamine 1-phosphate + Acetyl-CoA -> N-Acetyl-D-glucosamine 1-phosphate + Coenzyme A + proton | cytosol | 2.3.1.157 | CKV72_RS11565 and CKV72_RS11565 | -
UAGDP: UDP-N-Acetylglucosamine Diphosphorylase | N-Acetyl-D-glucosamine 1-phosphate + proton + UTP -> Diphosphate + UDP-N-acetyl-alpha-D-glucosamine(2-) | cytosol | 2.7.7.23 | CKV72_RS11565 and CKV72_RS11565 | -
ACGAMT: UDP-N-acetylglucosamine:undecaprenylphosphate N-acetylglucosamine -1-phosphate transferase | UDP-N-acetyl-alpha-D-glucosamine(2-) + Undecaprenyl phosphate -> UMP + Undecaprenyl diphospho N-acetyl-glucosamine | cytosol | 2.7.8.33 | CKV72_RS00800 | -
UAG2E: UDP-N-acetylglucosamine 2-epimerase | UDP-N-acetyl-alpha-D-glucosamine(2-) <-> UDP-N-acetyl-D-mannosamine | cytosol | 5.1.3.14 | CKV72_RS00805 | -
UAGPT3: UDP-N-acetylglucosamine-N-acetylmuramyl-(pentapeptide)pyrophosphoryl-undecaprenol N-acetylglucosamine transferase | UDP-N-acetyl-alpha-D-glucosamine(2-) + Undecaprenyl-diphospho-N-acetylmuramoyl-L-alanyl-D-glutamyl-meso-2,6-diaminopimeloyl-D-alanyl-D-alanine -> proton + Undecaprenyl-diphospho-N-acetylmuramoyl-(N-acetylglucosamine)-L-ala-D-glu-meso-2,6-diaminopimeloyl-D-ala-D-ala + UDP | cytosol | 2.4.1.227 | CKV72_RS07400 | -
GF6PTA: Glutamine-Fructose-6-Phosphate Transaminase | D-Fructose 6-phosphate + L-glutamine -> D-Glucosamine 6-phosphate + L-glutamate | cytosol | 2.6.1.16 | CKV72_RS10845 | -
PGAMT: phosphoglucosamine mutase | D-Glucosamine 1-phosphate <-> D-Glucosamine 6-phosphate | cytosol | 5.4.2.10 | CKV72_RS10850 or CKV72_RS01450 | -
GLUR: glutamate racemase | D-Glutamate <-> L-glutamate | cytosol | 5.1.1.3 | CKV72_RS00560 | -
MAN1PT2: Mannose-1-Phosphate Guanylyltransferase (GDP) | D-Mannose 1-phosphate + GDP + proton -> GDP-alpha-D-mannose(2-) + hydrogenphosphate | cytosol | 2.7.7.22 | CKV72_RS00590 | -
UAPGR: UDP-N-acetylenolpyruvoylglucosamine reductase | proton + Nicotinamide adenine dinucleotide phosphate - reduced + UDP-N-acetyl-3-O-(1-carboxyvinyl)-D-glucosamine -> Nicotinamide adenine dinucleotide phosphate + UDP-N-acetylmuramate | cytosol | 1.1.1.158 | CKV72_RS10650 | -
UAMAS: UDP-N-acetylmuramoyl-L-alanine synthetase | UDP-N-acetylmuramate + L-alanine + ATP -> ADP + proton + hydrogenphosphate + UDP-N-acetylmuramoyl-L-alanine | cytosol | 6.3.2.8 | CKV72_RS11580 or CKV72_RS09510 | -
UAMAGS: UDP-N-acetylmuramoyl-L-alanyl-D-glutamate synthetase | UDP-N-acetylmuramoyl-L-alanine + ATP + D-Glutamate -> ADP + proton + hydrogenphosphate + UDP-N-acetylmuramoyl-L-alanyl-D-glutamate | cytosol | 6.3.2.9 | CKV72_RS11405 | -
UAAGDS: UDP-N-acetylmuramoyl-L-alanyl-D-glutamyl-meso-2,6-diaminopimelate synthetase | UDP-N-acetylmuramoyl-L-alanyl-D-glutamate + meso-2,6-Diaminoheptanedioate + ATP -> UDP-N-acetylmuramoyl-L-alanyl-D-gamma-glutamyl-meso-2,6-diaminopimelate + ADP + proton + hydrogenphosphate | cytosol | 6.3.2.13 | CKV72_RS06760 | -
UGMDDS: UDP-N-acetylmuramoyl-L-alanyl-D-glutamyl-meso-2,6-diaminopimeloyl-D-alanyl-D-alanine synthetase | D-Alanyl-D-alanine + ATP + UDP-N-acetylmuramoyl-L-alanyl-D-gamma-glutamyl-meso-2,6-diaminopimelate -> ADP + proton + hydrogenphosphate + UDP-N-acetylmuramoyl-L-alanyl-D-glutamyl-meso-2,6-diaminopimeloyl-D-alanyl-D-alanine | cytosol | 6.3.2.15 | - | -
PAPPT3: phospho-N-acetylmuramoyl-pentapeptide-transferase (meso-2,6-diaminopimelate) | UDP-N-acetylmuramoyl-L-alanyl-D-glutamyl-meso-2,6-diaminopimeloyl-D-alanyl-D-alanine + Undecaprenyl phosphate -> Undecaprenyl-diphospho-N-acetylmuramoyl-L-alanyl-D-glutamyl-meso-2,6-diaminopimeloyl-D-alanyl-D-alanine + UMP | cytosol | 2.7.8.13 | CKV72_RS06750 | -
UDCPDP: undecaprenyl-diphosphatase | Water + Undecaprenyl diphosphate -> proton + hydrogenphosphate + Undecaprenyl phosphate | cytosol | 3.6.1.27 | CKV72_RS02080 | -

Genes: CKV72_RS11810, CKV72_RS03130, CKV72_RS11830, CKV72_RS11805, CKV72_RS00800, CKV72_RS11565, CKV72_RS10845, CKV72_RS00560, CKV72_RS00590, CKV72_RS06750, CKV72_RS10850, CKV72_RS01450, CKV72_RS06760, CKV72_RS00805, CKV72_RS07400, CKV72_RS11405, CKV72_RS11580, CKV72_RS09510, CKV72_RS10650, CKV72_RS02080